AGORA2 Salmonella enterica subsp enterica serovar Agona str 22 H 04: Zeatin biosynthesis
Organism: Salmonella enterica subsp enterica serovar Agona str 22 H 04
3 reactions and 3 genes.

reaction | equation | compartment | EC | gene rule | PMID
2IPDPIPT: 2-Isopentenyl-diphosphate:ATP delta2-isopentenyltransferase | ATP + Dimethylallyl diphosphate + H+ ⇌ Isopentenyladenosine-5-triphosphate + Diphosphate | cytosol | - | WP_000764711.1 or SA22_RS14260 | -
ASAL: O-Acetyl-L-serine acetate-lyase (adding N6-substituted adenine) | O-Acetyl-L-serine + trans-Zeatin ⇌ Acetate + H+ + Lupinate | cytosol | - | WP_001109234.1 | -
IPDPIPT: 2-Isopentenyl-diphosphate:ADP delta2-isopentenyltransferase | ADP + Dimethylallyl diphosphate + H+ ⇌ Isopnetenyladenosine-5-diphosphate + Diphosphate | cytosol | - | WP_000764711.1 or SA22_RS14260 | -

Genes: WP_000764711.1, SA22_RS14260, WP_001109234.1